Lysine biosynthesis - Helicobacter pylori oki828
KEGG pathway hpyh00300
Organism: Helicobacter pylori oki828 (Prokaryotes > Bacteria > Campylobacterota > Helicobacter)
Projected from a reference pathway through KEGG orthologs, so not all of it need apply to this organism.
Class: Metabolism > Amino acid metabolism

Lysine biosynthesis, succinyl-DAP pathway, aspartate => lysine (module M00016, partly present)
1) L-Aspartate => 4-Phospho-L-aspartate. ATP + L-Aspartate <=> ADP + 4-Phospho-L-aspartate (R00480, EC 2.7.2.4). Catalysed by aspartate kinase: HPOKI828_06190.
2) 4-Phospho-L-aspartate => L-Aspartate 4-semialdehyde. L-Aspartate 4-semialdehyde + Orthophosphate + NADP+ <=> 4-Phospho-L-aspartate + NADPH + H+ (R02291, EC 1.2.1.11). Catalysed by aspartate-semialdehyde dehydrogenase: HPOKI828_05960.
3) L-Aspartate 4-semialdehyde => (2S,4S)-4-Hydroxy-2,3,4,5-tetrahydrodipicolinate. L-Aspartate 4-semialdehyde + Pyruvate <=> (2S,4S)-4-Hydroxy-2,3,4,5-tetrahydrodipicolinate + H2O (R10147, EC 4.3.3.7). Catalysed by 4-hydroxy-tetrahydrodipicolinate synthase: HPOKI828_02265.
4) (2S,4S)-4-Hydroxy-2,3,4,5-tetrahydrodipicolinate => 2,3,4,5-Tetrahydrodipicolinate. 2,3,4,5-Tetrahydrodipicolinate + NAD+ + H2O <=> (2S,4S)-4-Hydroxy-2,3,4,5-tetrahydrodipicolinate + NADH + H+ (R04198, EC 1.17.1.8). Catalysed by 4-hydroxy-tetrahydrodipicolinate reductase: HPOKI828_02745. Alternatively: 2,3,4,5-Tetrahydrodipicolinate + NADP+ + H2O <=> (2S,4S)-4-Hydroxy-2,3,4,5-tetrahydrodipicolinate + NADPH + H+ (R04199, EC 1.17.1.8). Catalysed by 4-hydroxy-tetrahydrodipicolinate reductase: HPOKI828_02745.
5) 2,3,4,5-Tetrahydrodipicolinate => N-Succinyl-2-L-amino-6-oxoheptanedioate. Succinyl-CoA + 2,3,4,5-Tetrahydrodipicolinate + H2O <=> CoA + N-Succinyl-2-L-amino-6-oxoheptanedioate (R04365, EC 2.3.1.117). Catalysed by 2,3,4,5-tetrahydropyridine-2,6-dicarboxylate N-succinyltransferase: HPOKI828_03195.
6) N-Succinyl-2-L-amino-6-oxoheptanedioate <=> N-Succinyl-LL-2,6-diaminoheptanedioate. Reaction R04475. No gene is listed for this step.
7) N-Succinyl-LL-2,6-diaminoheptanedioate => LL-2,6-Diaminoheptanedioate. N-Succinyl-LL-2,6-diaminoheptanedioate + H2O <=> Succinate + LL-2,6-Diaminoheptanedioate (R02734, EC 3.5.1.18). Catalysed by succinyl-diaminopimelate desuccinylase: HPOKI828_01145.
8) LL-2,6-Diaminoheptanedioate <=> meso-2,6-Diaminoheptanedioate (R02735, EC 5.1.1.7). Catalysed by diaminopimelate epimerase: HPOKI828_02885.
9) meso-2,6-Diaminoheptanedioate => L-Lysine. meso-2,6-Diaminoheptanedioate <=> L-Lysine + CO2 (R00451, EC 4.1.1.20). Catalysed by diaminopimelate decarboxylase: HPOKI828_01560.

Further reactions
meso-2,6-Diaminoheptanedioate => UDP-N-acetylmuramoyl-L-alanyl-gamma-D-glutamyl-meso-2,6-diaminopimelate. ATP + UDP-N-acetylmuramoyl-L-alanyl-D-glutamate + meso-2,6-Diaminoheptanedioate <=> ADP + Orthophosphate + UDP-N-acetylmuramoyl-L-alanyl-gamma-D-glutamyl-meso-2,6-diaminopimelate (R02788, EC 6.3.2.13). Catalysed by UDP-N-acetylmuramoyl-L-alanyl-D-glutamate--2,6-diaminopimelate ligase: HPOKI828_07485.
UDP-N-acetylmuramoyl-L-alanyl-gamma-D-glutamyl-meso-2,6-diaminopimelate => UDP-N-acetylmuramoyl-L-alanyl-D-glutamyl-6-carboxy-L-lysyl-D-alanyl-D-alanine. ATP + UDP-N-acetylmuramoyl-L-alanyl-gamma-D-glutamyl-meso-2,6-diaminopimelate + D-Alanyl-D-alanine <=> ADP + Orthophosphate + UDP-N-acetylmuramoyl-L-alanyl-D-glutamyl-6-carboxy-L-lysyl-D-alanyl-D-alanine (R04617, EC 6.3.2.10). Catalysed by UDP-N-acetylmuramoyl-tripeptide--D-alanyl-D-alanine ligase: HPOKI828_03740.
L-Homoserine <=> L-Aspartate 4-semialdehyde. L-Homoserine + NAD+ <=> L-Aspartate 4-semialdehyde + NADH + H+ (R01773, EC 1.1.1.3). Catalysed by homoserine dehydrogenase: HPOKI828_04180.
L-Homoserine <=> L-Aspartate 4-semialdehyde. L-Homoserine + NADP+ <=> L-Aspartate 4-semialdehyde + NADPH + H+ (R01775, EC 1.1.1.3). Catalysed by homoserine dehydrogenase: HPOKI828_04180.
